One subsystem of Path2Models BMID000000142017, a genome-scale metabolic model of Clostridium kluyveri (strain ATCC 8527 / DSM 555 / NCIMB 10680): 5 reactions and 6 genes.
The model assigns no subsystems; reactions are grouped by the KEGG pathway of their KEGG reaction, so a group may be only a fragment of its pathway. Arrows are two-way because the pipeline did not curate directions.

1. R07764, EC 4.2.1.134
   H2O + (2E)-Octadecenoyl-[acp] ⇌ 3-Hydroxyoctadecanoyl-[acp]  (intracellular)
   Genes: CKL_0109

2. R07763, EC 1.1.1.100
   H(+) + 3-Oxostearoyl-[acp] + NADPH ⇌ 3-Hydroxyoctadecanoyl-[acp] + NADP(+)  (intracellular)
   Genes: CKL_0106 or CKL_0780 or CKL_2102

3. R07759, EC 1.1.1.-, 1.1.1.211, 1.1.1.330
   H(+) + 3-oxooctadecanoyl-CoA(4-) + NADPH ⇌ 3-hydroxyoctadecanoyl-CoA(4-) + NADP(+)  (intracellular)
   Genes: CKL_0106 or CKL_0780 or CKL_2102

4. R07762, EC 2.3.1.179, 2.3.1.199, 2.3.1.41
   CO(2) + 3-Oxostearoyl-[acp] + holo-[acyl-carrier protein] ⇌ carboxyacetyl-[acyl-carrier protein] + palmitoyl-[acyl-carrier protein]  (intracellular)
   Genes: CKL_0107

5. R07765, EC 1.3.1.93
   H(+) + NADH(2-) + (2E)-Octadecenoyl-[acp] ⇌ Octadecanoyl-[acyl-carrier protein] + NAD(+)  (intracellular)
   Genes: CKL_0104

Subsystem: Biosynthesis of unsaturated fatty acids